Quorum sensing - Mycobacterium avium subsp. paratuberculosis MAP4
KEGG pathway mao02024
Organism: Mycobacterium avium subsp. paratuberculosis MAP4 (Prokaryotes > Bacteria > Actinomycetota > Mycobacterium)
Derived from the reference map by orthology, which does not show that the pathway is active here.
Only part of this genome's gene assignments is listed here.
Class: Cellular Processes > Cellular community - prokaryotes

Genes
- MAP4_4382: glutamate decarboxylase [K01580; EC 4.1.1.15]
- MAP4_1912: 3-deoxy-D-arabino-heptulosonate 7-phosphate synthase aroG [K01626; EC 2.5.1.54]
- MAP4_2545: anthranilate synthase component I [K01657; EC 4.1.3.27]
- MAP4_0115: AMP-dependent synthetase and ligase [K01897; EC 6.2.1.3]
- MAP4_1903: Long-chain-fatty-acid--CoA ligase [K01897; EC 6.2.1.3]
- MAP4_3184: AMP-dependent synthetase and ligase [K01897; EC 6.2.1.3]
- MAP4_1166: branched-chain amino acid transport system substrate-binding protein [K01999]
- MAP4_2764: peptide/nickel transport system ATP-binding protein [K02031, K02032]
- MAP4_0430: preprotein translocase SecA [K03070; EC 7.4.2.8]
- MAP4_2305: preprotein translocase ATPase secA2 [K03070; EC 7.4.2.8]
- MAP4_4235: preprotein translocase subunit SecE [K03073]
- MAP4_2686: preprotein translocase subunit SecG [K03075]
- MAP4_4323: preprotein translocase subunit SecY [K03076]
- MAP4_0819: signal recognition particle protein Ffh [K03106; EC 3.6.5.4]
- MAP4_0813: fused signal recognition particle receptor [K03110]
- MAP4_2814: preprotein translocase subunit YajC [K03210]
- MAP4_4473: YidC/Oxa1 family membrane protein insertase [K03217]
- MAP4_2864: two-component system, OmpR family, KDP operon response regulator KdpE [K07667]
- MAP4_3457: oligopeptide transport system ATP-binding protein [K10823, K15583]
- MAP4_3471: transcriptional regulator, crpfnr-family [K10914]
- MAP4_3793: transcriptional regulator, crpfnr-family [K10914]
- MAP4_2717: riboflavin biosynthesis protein ribG [K11752; EC 3.5.4.26, 1.1.1.193]
- MAP4_3460: oligopeptide transport system substrate-binding protein [K15580]
- MAP4_3459: oligopeptide transport system permease protein [K15581]
- MAP4_3458: oligopeptide transport system permease protein [K15582]
